One subsystem of Mergem of  translated to metanetx (mergem v1.1.0) (natJimenez/eukaryo_methods), a genome-scale metabolic model of an organism or community that the file does not name: 9 reactions and 14 genes.

1. α-N-acetylneuraminyl-(2→3)-β-D-galactosyl-(1→3)-N-acetyl-β-D-glucosamine α-(1,4) fucosyltransferase
   GDP-β-L-fucose + an N-acetyl-α-neuraminyl-(2→3)-β-D-galactosyl-(1→3)-N-acetyl-β-D-glucosaminyl-R => a sialyl-Lewis a epitope + H+ + GDP  (cytosol)
   Genes: gp_EGV__NINE____THREE____SEVEN____THREE____THREE______FOUR____SIX______ONE__ or gp_EGV__NINE____THREE____SEVEN____THREE____FOUR______FOUR____SIX______ONE__ or gp_EGW__ONE____ONE____SIX____TWO____ZERO______FOUR____SIX______ONE__

2. N-acetyl-β-D-glucosaminide β-(1,3)-galactosyltransferase
   UDP-α-D-galactose + an N-acetyl-β-D-glucosaminyl-R => a type 1 histo-blood group antigen precursor disaccharide + UDP + H+  (cytosol)
   Genes: gp_EGW__ONE____TWO____NINE____TWO____EIGHT______FOUR____SIX______ONE__ or gp_EGV__NINE____SEVEN____FOUR____SIX____EIGHT______FOUR____SIX______ONE__ or gp_EGV__NINE____NINE____EIGHT____THREE____SIX______FOUR____SIX______ONE__ or gp_EGW__ONE____ONE____TWO____TWO____FIVE______FOUR____SIX______ONE__ or gp_EGW__ZERO____FOUR____TWO____EIGHT____ZERO______FOUR____SIX______ONE__

3. type 1 precursor α-(1,4) fucosyltransferase
   GDP-β-L-fucose + a type 1 histo-blood group antigen precursor disaccharide => a Lewis a epitope + GDP + H+  (cytosol)
   Genes: gp_EGV__NINE____THREE____SEVEN____THREE____THREE______FOUR____SIX______ONE__ or gp_EGV__NINE____THREE____SEVEN____THREE____FOUR______FOUR____SIX______ONE__ or gp_EGW__ONE____ONE____SIX____TWO____ZERO______FOUR____SIX______ONE__

4. alpha-(1,2)-fucosyltransferase
   GDP-β-L-fucose + a type 1 histo-blood group antigen precursor disaccharide => an H type 1 histo-blood group antigen + GDP + H+  (cytosol)
   Genes: gp_EGW__ZERO____THREE____NINE____SIX____NINE______FOUR____SIX______ONE__

5. type 1 H-antigen N-acetyl-α-D-galactosaminyltransferase
   an H type 1 histo-blood group antigen + UDP-N-acetyl-α-D-galactosamine => UDP + an A type 1 histo-blood group antigen + H+  (cytosol)
   Genes: gp_EGW__ZERO____SIX____NINE____ZERO____THREE______FOUR____SIX______ONE__ or gp_EGW__ONE____THREE____SEVEN____ZERO____TWO______FOUR____SIX______ONE__ or gp_EGW__ONE____FOUR____TWO____TWO____NINE______FOUR____SIX______ONE__ or gp_EGV__NINE____NINE____SIX____NINE____NINE______FOUR____SIX______ONE__ or gp_EGW__ZERO____SEVEN____TWO____THREE____ZERO______FOUR____SIX______ONE__

6. A type 1 antigen 4-L-fucosyltransferase
   GDP-β-L-fucose + an A type 1 histo-blood group antigen => an N-acetyl-α-D-galactosaminyl-(1,4)[α-L-fucosyl-(1,2)]-β-D-galactosyl-(1,3)-[α-L-fucosyl-(1,4)]-N-acetyl-β-D-glucosamine-(1→protein] + GDP + H+  (cytosol)
   Genes: gp_EGV__NINE____THREE____SEVEN____THREE____THREE______FOUR____SIX______ONE__ or gp_EGV__NINE____THREE____SEVEN____THREE____FOUR______FOUR____SIX______ONE__ or gp_EGW__ONE____ONE____SIX____TWO____ZERO______FOUR____SIX______ONE__

7. type 1 H-antigen N-acetyl-α-D-galactosaminyltransferase
   UDP-α-D-galactose + an H type 1 histo-blood group antigen => a B type 1 histo-blood group antigen + UDP + H+  (cytosol)
   Genes: gp_EGW__ZERO____SIX____NINE____ZERO____THREE______FOUR____SIX______ONE__ or gp_EGW__ONE____THREE____SEVEN____ZERO____TWO______FOUR____SIX______ONE__ or gp_EGW__ONE____FOUR____TWO____TWO____NINE______FOUR____SIX______ONE__ or gp_EGV__NINE____NINE____SIX____NINE____NINE______FOUR____SIX______ONE__ or gp_EGW__ZERO____SEVEN____TWO____THREE____ZERO______FOUR____SIX______ONE__

8. 3-galactosyl-N-acetylglucosaminide 4-alpha-L-fucosyltransferase
   GDP-β-L-fucose + a B type 1 histo-blood group antigen => a B (Lewis b) histo-blood group epitope + GDP + H+  (cytosol)
   Genes: gp_EGV__NINE____THREE____SEVEN____THREE____THREE______FOUR____SIX______ONE__ or gp_EGV__NINE____THREE____SEVEN____THREE____FOUR______FOUR____SIX______ONE__ or gp_EGW__ONE____ONE____SIX____TWO____ZERO______FOUR____SIX______ONE__

9. H type 1 antigen 4-L-fucosyltransferase
   GDP-β-L-fucose + an H type 1 histo-blood group antigen => a Lewis b epitope + GDP + H+  (cytosol)
   Genes: gp_EGV__NINE____THREE____SEVEN____THREE____THREE______FOUR____SIX______ONE__ or gp_EGV__NINE____THREE____SEVEN____THREE____FOUR______FOUR____SIX______ONE__ or gp_EGW__ONE____ONE____SIX____TWO____ZERO______FOUR____SIX______ONE__

Subsystem: ABH and Lewis epitopes biosynthesis from type 1 precursor disaccharide